A KEGG organism pathway
Organism: Fusarium oxysporum (Eukaryotes > Fungi > Ascomycetes > Sordariomycetes) (part 2 of 2)
Projected from a reference pathway through KEGG orthologs, so not all of it need apply to this organism.

## Reaction sequence 15 (genes listed for only part of it)
2. 2,5-Diamino-6-(5-phospho-D-ribosylamino)pyrimidin-4(3H)-one => 2,5-Diamino-6-(5-phospho-D-ribitylamino)pyrimidin-4(3H)-one. 2,5-Diamino-6-(5-phospho-D-ribosylamino)pyrimidin-4(3H)-one + NADH + H+ <=> 2,5-Diamino-6-(5-phospho-D-ribitylamino)pyrimidin-4(3H)-one + NAD+ (R09375, EC 1.1.1.302). Catalysed by 2,5-diamino-6-(ribosylamino)-4(3H)-pyrimidinone 5'-phosphate reductase: FOXG_08571. Alternatively: 2,5-Diamino-6-(5-phospho-D-ribosylamino)pyrimidin-4(3H)-one + NADPH + H+ <=> 2,5-Diamino-6-(5-phospho-D-ribitylamino)pyrimidin-4(3H)-one + NADP+ (R09376, EC 1.1.1.302). Catalysed by 2,5-diamino-6-(ribosylamino)-4(3H)-pyrimidinone 5'-phosphate reductase: FOXG_08571.
3. 2,5-Diamino-6-(5-phospho-D-ribitylamino)pyrimidin-4(3H)-one => 5-Amino-6-(5'-phospho-D-ribitylamino)uracil. Reaction R09377. No gene is listed for this step.
4. 5-Amino-6-(5'-phospho-D-ribitylamino)uracil => 5-Amino-6-(1-D-ribitylamino)uracil. Reaction R07280. No gene is listed for this step.
5. New starting compound: D-Ribulose 5-phosphate => L-3,4-Dihydroxybutan-2-one 4-phosphate. Reaction R07281. No gene is listed for this step.
6. 5-Amino-6-(1-D-ribitylamino)uracil + L-3,4-Dihydroxybutan-2-one 4-phosphate => 6,7-Dimethyl-8-(D-ribityl)lumazine. 5-Amino-6-(1-D-ribitylamino)uracil + L-3,4-Dihydroxybutan-2-one 4-phosphate <=> 6,7-Dimethyl-8-(D-ribityl)lumazine + 2 H2O + Orthophosphate (R04457, EC 2.5.1.78). Catalysed by 6,7-dimethyl-8-ribityllumazine synthase: FOXG_00227.
7. 6,7-Dimethyl-8-(D-ribityl)lumazine => Riboflavin. 2 6,7-Dimethyl-8-(D-ribityl)lumazine <=> Riboflavin + 5-Amino-6-(1-D-ribitylamino)uracil (R00066, EC 2.5.1.9). Catalysed by riboflavin synthase: FOXG_00258.
8. Riboflavin => FMN. ATP + Riboflavin <=> ADP + FMN (R00549, EC 2.7.1.26). Catalysed by riboflavin kinase: FOXG_03172.
9. FMN => FAD. ATP + FMN <=> Diphosphate + FAD (R00161, EC 2.7.7.2). Catalysed by FAD synthetase: FOXG_04993.

## Reaction sequence 16 (genes listed for only part of it)
1. D-Glucose 1-phosphate => UDP-glucose. UTP + D-Glucose 1-phosphate <=> Diphosphate + UDP-glucose (R00289, EC 2.7.7.9). Catalysed by UTP--glucose-1-phosphate uridylyltransferase: FOXG_00536.
2. UDP-glucose => UDP-glucuronate. UDP-glucose + H2O + 2 NAD+ <=> UDP-glucuronate + 2 NADH + 2 H+ (R00286, EC 1.1.1.22). Catalysed by UDPglucose 6-dehydrogenase: FOXG_11398.
3. UDP-glucuronate => beta-D-Glucuronoside. Reaction R01383. No gene is listed for this step.
4. beta-D-Glucuronoside => D-Glucuronate. H2O + beta-D-Glucuronoside <=> D-Glucuronate + Alcohol (R01478, EC 3.2.1.31). Catalysed by beta-glucuronidase: FOXG_17553.
5. D-Glucuronate => L-Gulonate. L-Gulonate + NADP+ <=> D-Glucuronate + NADPH + H+ (R01481, EC 1.1.1.2). Catalysed by alcohol dehydrogenase (NADP+): FOXG_02330, FOXG_04785, FOXG_07139, FOXG_09028, FOXG_11015.
6. L-Gulonate => L-Gulono-1,4-lactone. L-Gulono-1,4-lactone + H2O <=> L-Gulonate (R02933, EC 3.1.1.17). Catalysed by gluconolactonase: FOXG_04675, FOXG_05070, FOXG_12377, FOXG_16906.
7. L-Gulono-1,4-lactone => Ascorbate. L-Gulono-1,4-lactone + Oxygen <=> L-xylo-Hexulonolactone + Hydrogen peroxide (R03184, EC 1.1.3.8). Catalysed by L-gulonolactone oxidase: FOXG_07143, FOXG_14711. Then: Ascorbate <=> L-xylo-Hexulonolactone (R00647). Non-enzymatic. Alternatively: L-Gulono-1,4-lactone + Oxygen <=> Ascorbate + Hydrogen peroxide (R10053, EC 1.1.3.8). Catalysed by L-gulonolactone oxidase: FOXG_07143, FOXG_14711.

## Reaction sequence 17 (genes listed for only part of it)
1. L-Valine <=> 3-Methyl-2-oxobutanoic acid. L-Valine + 2-Oxoglutarate <=> 3-Methyl-2-oxobutanoic acid + L-Glutamate (R01214, EC 2.6.1.42). Catalysed by branched-chain amino acid aminotransferase: FOXG_06208, FOXG_08699, FOXG_11975, FOXG_13660, FOXG_15207.
2. 3-Methyl-2-oxobutanoic acid => 2-Dehydropantoate. 5,10-Methylenetetrahydrofolate + 3-Methyl-2-oxobutanoic acid + H2O <=> Tetrahydrofolate + 2-Dehydropantoate (R01226, EC 2.1.2.11). Catalysed by 3-methyl-2-oxobutanoate hydroxymethyltransferase: FOXG_05929.
3. 2-Dehydropantoate => (R)-Pantoate. (R)-Pantoate + NADP+ <=> 2-Dehydropantoate + NADPH + H+ (R02472, EC 1.1.1.169). Catalysed by 2-dehydropantoate 2-reductase: FOXG_03425, FOXG_10568, FOXG_10768, FOXG_11846.
4. New starting compound: L-Aspartate => beta-Alanine. Reaction R00489. No gene is listed for this step.
5. (R)-Pantoate + beta-Alanine => Pantothenate. ATP + (R)-Pantoate + beta-Alanine <=> AMP + Diphosphate + Pantothenate (R02473, EC 6.3.2.1). Catalysed by pantoate--beta-alanine ligase: FOXG_11445.

## Reaction sequence 18 (genes listed for only part of it)
1. Pantothenate => D-4'-Phosphopantothenate. ATP + Pantothenate <=> ADP + D-4'-Phosphopantothenate (R03018, EC 2.7.1.33). Catalysed by type II pantothenate kinase: FOXG_03120, FOXG_03862.
2. D-4'-Phosphopantothenate => (R)-4'-Phosphopantothenoyl-L-cysteine. ATP + D-4'-Phosphopantothenate + L-Cysteine <=> AMP + Diphosphate + (R)-4'-Phosphopantothenoyl-L-cysteine (R04230, EC 6.3.2.51). Catalysed by phosphopantothenate---cysteine ligase (ATP): FOXG_02990.
3. (R)-4'-Phosphopantothenoyl-L-cysteine => Pantetheine 4'-phosphate. (R)-4'-Phosphopantothenoyl-L-cysteine <=> Pantetheine 4'-phosphate + CO2 (R03269, EC 4.1.1.36). Catalysed by phosphopantothenoylcysteine decarboxylase: FOXG_13662.
4. Pantetheine 4'-phosphate => Dephospho-CoA. Reaction R03035. No gene is listed for this step.
5. Dephospho-CoA => CoA. ATP + Dephospho-CoA <=> ADP + CoA (R00130, EC 2.7.1.24). Catalysed by dephospho-CoA kinase: FOXG_09309.

## Reaction sequence 19 (genes listed for only part of it)
1. GTP => (8S)-3',8-Cyclo-7,8-dihydroguanosine 5'-triphosphate. GTP + S-Adenosyl-L-methionine + Reduced acceptor <=> (8S)-3',8-Cyclo-7,8-dihydroguanosine 5'-triphosphate + 5'-Deoxyadenosine + L-Methionine + Acceptor (R09394, EC 4.1.99.22). Catalysed by GTP 3',8-cyclase: FOXG_18210.
2. (8S)-3',8-Cyclo-7,8-dihydroguanosine 5'-triphosphate => Precursor Z. Reaction R11372. No gene is listed for this step.
3. Precursor Z => Molybdopterin. Precursor Z + 2 Thiocarboxy-[sulfur-carrier protein] <=> Molybdopterin + 2 Sulfur-carrier protein (R09395, EC 2.8.1.12). Catalysed by molybdopterin synthase catalytic subunit: FOXG_18546.
4. Molybdopterin => Adenylated molybdopterin. ATP + Molybdopterin <=> Diphosphate + Adenylated molybdopterin (R09726, EC 2.7.7.75). Catalysed by gephyrin: FOXG_06366.
5. Adenylated molybdopterin => Molybdoenzyme molybdenum cofactor. Adenylated molybdopterin + Molybdate <=> Molybdoenzyme molybdenum cofactor + AMP + H2O (R09735, EC 2.10.1.1). Catalysed by molybdopterin molybdotransferase: FOXG_02794; gephyrin: FOXG_06366.

## Further reactions
- Malonyl-[acp] methyl ester => 3-Ketoglutaryl-[acp] methyl ester. Malonyl-[acp] methyl ester + Malonyl-[acyl-carrier protein] <=> 3-Ketoglutaryl-[acp] methyl ester + CO2 + Acyl-carrier protein (R10115, EC 2.3.1.179). Catalysed by 3-oxoacyl-[acyl-carrier-protein] synthase II: FOXG_18249.
- 3-Ketoglutaryl-[acp] methyl ester => 3-Hydroxyglutaryl-[acp] methyl ester. 3-Ketoglutaryl-[acp] methyl ester + NADPH + H+ <=> 3-Hydroxyglutaryl-[acp] methyl ester + NADP+ (R10116, EC 1.1.1.100). Catalysed by 3-oxoacyl-[acyl-carrier protein] reductase: FOXG_05068, FOXG_05756, FOXG_07375, FOXG_11607, FOXG_13292, FOXG_16631, FOXG_16916.
- Glutaryl-[acp] methyl ester => 3-Ketopimeloyl-[acp] methyl ester. Glutaryl-[acp] methyl ester + Malonyl-[acyl-carrier protein] <=> 3-Ketopimeloyl-[acp] methyl ester + CO2 + Acyl-carrier protein (R10119, EC 2.3.1.179). Catalysed by 3-oxoacyl-[acyl-carrier-protein] synthase II: FOXG_18249.
- 3-Ketopimeloyl-[acp] methyl ester => 3-Hydroxypimeloyl-[acp] methyl ester. 3-Ketopimeloyl-[acp] methyl ester + NADPH + H+ <=> 3-Hydroxypimeloyl-[acp] methyl ester + NADP+ (R10120, EC 1.1.1.100). Catalysed by 3-oxoacyl-[acyl-carrier protein] reductase: FOXG_05068, FOXG_05756, FOXG_07375, FOXG_11607, FOXG_13292, FOXG_16631, FOXG_16916.
- 4-Hydroxy-3-polyprenylbenzoate => 2-Polyprenylphenol. 2-Polyprenylphenol + CO2 <=> 4-Hydroxy-3-polyprenylbenzoate (R04985, EC 4.1.1.98). Catalysed by flavin prenyltransferase: FOXG_02623, FOXG_04718, FOXG_21159, FOXG_21689, FOXG_21997.
- D-Fructose 6-phosphate => D-Mannose 6-phosphate. D-Mannose 6-phosphate <=> D-Fructose 6-phosphate (R00772, EC 5.3.1.8). Catalysed by mannose-6-phosphate isomerase: FOXG_06401, FOXG_13733.
- D-Mannose 6-phosphate <=> D-Mannose 1-phosphate (R01818, EC 5.4.2.8). Catalysed by phosphomannomutase: FOXG_01689.
- D-Mannose 1-phosphate => GDP-mannose. GTP + D-Mannose 1-phosphate <=> Diphosphate + GDP-mannose (R00885, EC 2.7.7.13). Catalysed by mannose-1-phosphate guanylyltransferase: FOXG_03030, FOXG_06420.
- 6-(Hydroxymethyl)-7,8-dihydropterin => Dihydropteroate. 6-(Hydroxymethyl)-7,8-dihydropterin + 4-Aminobenzoate <=> Dihydropteroate + H2O (R03066, EC 2.5.1.15). Catalysed by 2-amino-4-hydroxy-6-hydroxymethyldihydropteridine diphosphokinase / dihydropteroate synthase: FOXG_08357.
- 6-Hydroxymethyl-7,8-dihydropterin diphosphate => Dihydropteroate. 6-Hydroxymethyl-7,8-dihydropterin diphosphate + 4-Aminobenzoate <=> Diphosphate + Dihydropteroate (R03067, EC 2.5.1.15). Catalysed by 2-amino-4-hydroxy-6-hydroxymethyldihydropteridine diphosphokinase / dihydropteroate synthase: FOXG_08357.
- Dihydropteroate => Dihydrofolate. ATP + Dihydropteroate + L-Glutamate <=> ADP + Orthophosphate + Dihydrofolate (R02237, EC 6.3.2.12, 6.3.2.17). Catalysed by folylpolyglutamate synthase: FOXG_01008, FOXG_01009; dihydrofolate synthase: FOXG_05023.
- Dihydrofolate <=> Tetrahydrofolate. Tetrahydrofolate + NAD+ <=> Dihydrofolate + NADH + H+ (R00936, EC 1.5.1.3). Catalysed by dihydrofolate reductase: FOXG_02192.
- Dihydrofolate <=> Tetrahydrofolate. Tetrahydrofolate + NADP+ <=> Dihydrofolate + NADPH + H+ (R00939, EC 1.5.1.3). Catalysed by dihydrofolate reductase: FOXG_02192.
- 2-Oxo-3-hydroxy-4-phosphobutanoate <=> O-Phospho-4-hydroxy-L-threonine. O-Phospho-4-hydroxy-L-threonine + 2-Oxoglutarate <=> 2-Oxo-3-hydroxy-4-phosphobutanoate + L-Glutamate (R05085, EC 2.6.1.52). Catalysed by phosphoserine aminotransferase: FOXG_07963.
- Pyridoxine phosphate => Pyridoxal phosphate. Pyridoxine phosphate + Oxygen <=> Hydrogen peroxide + Pyridoxal phosphate (R00278, EC 1.4.3.5). Catalysed by pyridoxamine 5'-phosphate oxidase: FOXG_06350, FOXG_06376.
- 3-Aminopropanal => beta-Alanine. 3-Aminopropanal + NAD+ + H2O <=> beta-Alanine + NADH + H+ (R00904, EC 1.2.1.3). Catalysed by aldehyde dehydrogenase (NAD+): FOXG_00928, FOXG_01338, FOXG_03898, FOXG_04303, FOXG_07417, FOXG_07463, FOXG_08998, FOXG_10011, FOXG_10755, FOXG_11443, FOXG_16962, FOXG_16973, FOXG_17238.
- 8-Amino-7-(carboxyamino)nonanoate => Dethiobiotin. 8-Amino-7-(carboxyamino)nonanoate + ATP <=> Dethiobiotin + ADP + Orthophosphate (R12934, EC 6.3.3.3). Catalysed by bifunctional dethiobiotin synthetase / spermidine---8-amino-7-oxononanoate transaminase: FOXG_19952.
- [Lipoyl-carrier protein E2]-N6-octanoyl-L-lysine => Enzyme N6-(dihydrolipoyl)lysine. [Lipoyl-carrier protein E2]-N6-octanoyl-L-lysine + [Fe-S] cluster scaffold protein carrying a [4Fe-4S]2+ cluster + 2 S-Adenosyl-L-methionine + 2 Reduced [2Fe-2S] ferredoxin + 8 H+ <=> Enzyme N6-(dihydrolipoyl)lysine + [Fe-S] cluster scaffold protein + 2 Hydrogen sulfide + 4 Fe2+ + 2 L-Methionine + 2 5'-Deoxyadenosine + 2 Oxidized [2Fe-2S] ferredoxin (R12423, EC 2.8.1.8). Catalysed by lipoyl synthase: FOXG_06134.
- D-Ribose 5-phosphate + D-Glyceraldehyde 3-phosphate + L-Glutamine => Pyridoxal phosphate. D-Ribose 5-phosphate + D-Glyceraldehyde 3-phosphate + L-Glutamine <=> Pyridoxal phosphate + L-Glutamate + 3 H2O + Orthophosphate (R10089, EC 4.3.3.6). Catalysed by pyridoxal 5'-phosphate synthase pdxS subunit: FOXG_08652; pyridoxal 5'-phosphate synthase pdxT subunit: FOXG_08653.
- 7,8-Dihydroneopterin 3'-triphosphate => 7,8-Dihydroneopterin. 7,8-Dihydroneopterin 3'-triphosphate + 3 H2O <=> 7,8-Dihydroneopterin + 3 Orthophosphate (R04620, EC 3.1.3.1). Catalysed by alkaline phosphatase: FOXG_11482; alkaline phosphatase D: FOXG_02340, FOXG_07825, FOXG_13359.
- Chorismate => 4-Amino-4-deoxychorismate. Chorismate + L-Glutamine <=> 4-Amino-4-deoxychorismate + L-Glutamate (R01716, EC 2.6.1.85). Catalysed by para-aminobenzoate synthetase: FOXG_07950, FOXG_11898.
- 4-Amino-4-deoxychorismate => 4-Aminobenzoate. 4-Amino-4-deoxychorismate <=> 4-Aminobenzoate + Pyruvate (R05553, EC 4.1.3.38). Catalysed by 4-amino-4-deoxychorismate lyase: FOXG_05095, FOXG_05498.
- Phylloquinone => Phylloquinol. Phylloquinone + NADH + H+ <=> Phylloquinol + NAD+ (R03816, EC 1.6.5.2). Catalysed by NAD(P)H dehydrogenase (quinone): FOXG_09890; NAD(P)H dehydrogenase (quinone): FOXG_11312.
- Heme => Heme O. Heme + H2O + trans,trans-Farnesyl diphosphate <=> Heme O + Diphosphate (R07411, EC 2.5.1.141). Catalysed by heme o synthase: FOXG_15419.
- Heme O => Heme A. Heme O + H2O + 2 Acceptor <=> Heme A + 2 Reduced acceptor (R07412, EC 1.17.99.9). Catalysed by heme a synthase: FOXG_03017.
- GTP => 7,8-Dihydroneopterin 3'-triphosphate. GTP + H2O <=> 7,8-Dihydroneopterin 3'-triphosphate + Formate (R00424, EC 3.5.4.16). Catalysed by GTP cyclohydrolase IA: FOXG_07050, FOXG_07540.
- 4-Methyl-5-(2-phosphooxyethyl)thiazole + 4-Amino-5-hydroxymethyl-2-methylpyrimidine diphosphate => Thiamin monophosphate. 4-Amino-5-hydroxymethyl-2-methylpyrimidine diphosphate + 4-Methyl-5-(2-phosphooxyethyl)thiazole <=> Diphosphate + Thiamin monophosphate (R03223, EC 2.5.1.3). Catalysed by thiamine-phosphate diphosphorylase / hydroxyethylthiazole kinase: FOXG_02153.
- Menaquinone => Menaquinol. Menaquinone + H+ + NADH <=> Menaquinol + NAD+ (R02964, EC 1.6.5.2). Catalysed by NAD(P)H dehydrogenase (quinone): FOXG_09890; NAD(P)H dehydrogenase (quinone): FOXG_11312.
- NAD+ => NADP+. ATP + NAD+ <=> ADP + NADP+ (R00104, EC 2.7.1.23). Catalysed by NAD+ kinase: FOXG_00298, FOXG_01647.
- 6-Hydroxymethyl-7,8-dihydropterin diphosphate => N-[(7,8-Dihydropterin-6-yl)methyl]-4-(beta-D-ribofuranosyl)aniline 5'-phosphate. 6-Hydroxymethyl-7,8-dihydropterin diphosphate + 4-(beta-D-Ribofuranosyl)aniline 5'-phosphate <=> N-[(7,8-Dihydropterin-6-yl)methyl]-4-(beta-D-ribofuranosyl)aniline 5'-phosphate + Diphosphate (R10339, EC 2.5.1.105). Catalysed by 7,8-dihydropterin-6-yl-methyl-4-(beta-D-ribofuranosyl)aminobenzene 5'-phosphate synthase: FOXG_13240.
- Dihydrofolate <=> Folate. Dihydrofolate + NAD+ <=> Folate + NADH + H+ (R02235, EC 1.5.1.3). Catalysed by dihydrofolate reductase: FOXG_02192.
- Folate => Tetrahydrofolate. Tetrahydrofolate + 2 NAD+ <=> Folate + 2 NADH + 2 H+ (R00937, EC 1.5.1.3). Catalysed by dihydrofolate reductase: FOXG_02192.
- Tetrahydrofolate <=> THF-L-glutamate. ATP + Tetrahydrofolate + L-Glutamate <=> ADP + Orthophosphate + THF-L-glutamate (R00942, EC 6.3.2.17). Catalysed by folylpolyglutamate synthase: FOXG_01008, FOXG_01009.
- Folate => Tetrahydrofolate. Tetrahydrofolate + 2 NADP+ <=> Folate + 2 NADPH + 2 H+ (R00940, EC 1.5.1.3). Catalysed by dihydrofolate reductase: FOXG_02192.
- Dihydrofolate <=> Folate. Dihydrofolate + NADP+ <=> Folate + NADPH + H+ (R02236, EC 1.5.1.3). Catalysed by dihydrofolate reductase: FOXG_02192.
- UDP-glucuronate <=> UDP-D-galacturonate (R01385, EC 5.1.3.6). Catalysed by UDP-glucuronate 4-epimerase: FOXG_18700.
- Thiamine => 5-(2-Hydroxyethyl)-4-methylthiazole + 4-Amino-5-hydroxymethyl-2-methylpyrimidine. Thiamine + H2O <=> 4-Amino-5-hydroxymethyl-2-methylpyrimidine + 5-(2-Hydroxyethyl)-4-methylthiazole + H+ (R02133, EC 3.5.99.2). Catalysed by hydroxymethylpyrimidine/phosphomethylpyrimidine kinase / thiaminase: FOXG_11509.
- 4-Amino-5-hydroxymethyl-2-methylpyrimidine => 4-Amino-2-methyl-5-(phosphooxymethyl)pyrimidine. ATP + 4-Amino-5-hydroxymethyl-2-methylpyrimidine <=> ADP + 4-Amino-2-methyl-5-(phosphooxymethyl)pyrimidine (R03471, EC 2.7.1.49). Catalysed by hydroxymethylpyrimidine/phosphomethylpyrimidine kinase / thiaminase: FOXG_11509.
- 5-(2-Hydroxyethyl)-4-methylthiazole => 4-Methyl-5-(2-phosphooxyethyl)thiazole. ATP + 5-(2-Hydroxyethyl)-4-methylthiazole <=> ADP + 4-Methyl-5-(2-phosphooxyethyl)thiazole (R04448, EC 2.7.1.50). Catalysed by thiamine-phosphate diphosphorylase / hydroxyethylthiazole kinase: FOXG_02153.
- Enzyme N6-(dihydrolipoyl)lysine <=> Enzyme N6-(lipoyl)lysine. Enzyme N6-(dihydrolipoyl)lysine + NAD+ <=> Enzyme N6-(lipoyl)lysine + NADH + H+ (R07618, EC 1.8.1.4). Catalysed by dihydrolipoyl dehydrogenase: FOXG_08155.
- Pyridoxal <=> Pyridoxal phosphate. ATP + Pyridoxal <=> ADP + Pyridoxal phosphate (R00174, EC 2.7.1.35). Catalysed by pyridoxine kinase: FOXG_00336.
- L-Methionine => S-Adenosyl-L-methionine. Orthophosphate + Diphosphate + S-Adenosyl-L-methionine <=> ATP + L-Methionine + H2O (R00177, EC 2.5.1.6). Catalysed by S-adenosylmethionine synthetase: FOXG_00630.
- Nicotinate => Nicotinate D-ribonucleotide. Nicotinate D-ribonucleotide + Diphosphate + ADP + Orthophosphate <=> Nicotinate + 5-Phospho-alpha-D-ribose 1-diphosphate + ATP + H2O + H+ (R01724, EC 6.3.4.21). Catalysed by nicotinate phosphoribosyltransferase: FOXG_01191.
- Pyridoxine <=> Pyridoxine phosphate. ATP + Pyridoxine <=> ADP + Pyridoxine phosphate (R01909, EC 2.7.1.35). Catalysed by pyridoxine kinase: FOXG_00336.
- 3-(4-Hydroxyphenyl)pyruvate => Homogentisate. 3-(4-Hydroxyphenyl)pyruvate + Oxygen <=> Homogentisate + CO2 (R02521, EC 1.13.11.27). Catalysed by 4-hydroxyphenylpyruvate dioxygenase: FOXG_07706, FOXG_16770, FOXG_17732.
- L-Cysteine => [Enzyme]-S-sulfanylcysteine. [Enzyme]-cysteine + L-Cysteine <=> [Enzyme]-S-sulfanylcysteine + L-Alanine (R07460, EC 2.8.1.7). Catalysed by cysteine desulfurase: FOXG_05357.
- Retinol <=> Retinal. Retinol + NADP+ <=> Retinal + NADPH + H+ (R08379, EC 1.1.1.300). Catalysed by retinol dehydrogenase 12: FOXG_07424, FOXG_14653.
- Octanoic acid => [Lipoyl-carrier protein E2]-N6-octanoyl-L-lysine. ATP + Octanoic acid + Lipoyl-carrier protein E2 <=> [Lipoyl-carrier protein E2]-N6-octanoyl-L-lysine + AMP + Diphosphate (R12429, EC 6.3.1.20). Catalysed by lipoate---protein ligase: FOXG_11060.
- 7,8-Dihydrobiopterin => Tetrahydrobiopterin. Tetrahydrobiopterin + NADP+ <=> 7,8-Dihydrobiopterin + NADPH + H+ (R11765, EC 1.5.1.3). Catalysed by dihydrofolate reductase: FOXG_02192.
- THF-polyglutamate <=> THF-polyglutamate. ATP + THF-polyglutamate(n) + L-Glutamate <=> ADP + Orthophosphate + THF-polyglutamate(n+1) (R04241, EC 6.3.2.17). Catalysed by folylpolyglutamate synthase: FOXG_01008, FOXG_01009.

The pathway described above: Biosynthesis of cofactors - Fusarium oxysporum
KEGG pathway fox01240

## Modules complete in this genome
- Ubiquinone biosynthesis, eukaryotes, 4-hydroxybenzoate + polyprenyl-PP => ubiquinone (M00128)
- Adenine ribonucleotide biosynthesis, IMP => ADP,ATP (M00049)
- Pyrimidine ribonucleotide biosynthesis, UMP => UDP/UTP,CDP/CTP (M00052)
- C1-unit interconversion, eukaryotes (M00141)
- Glutathione biosynthesis, glutamate => glutathione (M00118)
- Biotin biosynthesis, pimeloyl-ACP/CoA => biotin (M00123)
- Heme biosynthesis, animals and fungi, glycine => heme (M00868)
- Lipoic acid biosynthesis, eukaryotes, octanoyl-ACP => dihydrolipoyl-H (M00882)
- NAD biosynthesis, tryptophan => quinolinate => NAD (M00912)
- Pyridoxal phosphate biosynthesis, R5P + glyceraldehyde-3P + glutamine => pyridoxal-P (M00916)
- Thiamine biosynthesis, pyridoxal-5P => TMP/thiamine/TPP (M00898)
